One subsystem of SRR9222398.asm1 (Gibbons-Lab/2021_microbiome_course_data), a genome-scale metabolic model of an organism or community that the file does not name: 137 reactions and 116 genes.
The model file names no subsystems; reactions are grouped by the subsystem or pathway that their identifiers have in BiGG, VMH, KEGG or MetaCyc, so a group may be only a fragment of its pathway.

1. 1,3-propanediol dehydrogenase
   3-Hydroxypropanal + H+ + NADPH <=> 1,3-Propanediol + NADP+  (cytosol)
   Genes: k141_62_76

2. 2-dehydro-D-gluconate reductase (NADH)
   2-Dehydro-D-gluconate + H+ + NADH => D-Gluconate + NAD+  (cytosol)
   Genes: k141_115_2 or k141_90_4

3. 5-keto-D-gluconate 5-reductase
   D-Gluconate + NAD+ <=> 5-Dehydro-D-gluconate + H+ + NADH  (cytosol)
   Genes: k141_57_2

4. 5-dehydro-D-gluconate reductase, EC 1.1.1.69
   5-Dehydro-D-gluconate + H+ + NADPH => D-Gluconate + NADP+  (cytosol)
   Genes: k141_57_2

5. L-idonate 5-dehydrogenase, EC 1.1.1.264, 1.1.1.366
   5-Dehydro-D-gluconate + H+ + NADH <=> L-Idonate + NAD+  (cytosol)

6. 2-dehydro-D-gluconate reductase (NADPH), EC 1.1.1.215
   2-Dehydro-D-gluconate + H+ + NADPH => D-Gluconate + NADP+  (cytosol)
   Genes: k141_115_2 or k141_90_4

7. 2hh24dd hydratase
   2-Hydroxyhepta-2-4-dienedioate + H2O => 2,4-Dihydroxyhept-2-enedioate  (cytosol)

8. 2,4-dihydroxyhept-2-ene-1,7-dioic acid aldolase, EC 4.1.2.52
   2,4-Dihydroxyhept-2-enedioate => Pyruvate + Succinic semialdehyde  (cytosol)
   Genes: k141_86_15

9. 2-dehydro-3-deoxy-D-arabinonate Aldolase
   2-dehydro-3-deoxy-D-arabinonate <=> Glycolaldehyde + Pyruvate  (cytosol)
   Genes: k141_151_128

10. Methylisocitrate lyase, EC 4.1.3.30
   Methylisocitrate <=> Pyruvate + Succinate  (cytosol)

11. Arbutin 6-phosphate glucohydrolase, EC 3.2.1.86
   Arbutin 6-phosphate + H2O => D-Glucose 6-phosphate + Hydroquinone  (cytosol)
   Genes: k141_11_2 or k141_38_10

12. Phosphoglucomutase, EC 5.4.2.2, 5.4.2.5, 5.4.2.8
   D-Glucose 1-phosphate <=> D-Glucose 6-phosphate  (cytosol)
   Genes: k141_145_20 or k141_153_14 or k141_24_47 or k141_48_26 or k141_62_59

13. N-acetylmuramate 6-phosphate hydrolase, EC 4.2.1.126
   N-acetylmuramate 6-phosphate + H2O => N-Acetyl-D-glucosamine 6-phosphate + D-Lactate  (cytosol)
   Genes: k141_108_1

14. N-acetylglucosamine-6-phosphate deacetylase, EC 3.5.1.25
   N-Acetyl-D-glucosamine 6-phosphate + H2O => Acetate + D-Glucosamine 6-phosphate  (cytosol)
   Genes: k141_33_68 or k141_53_35

15. Glucosamine-6-phosphate deaminase, EC 3.5.99.6
   D-Glucosamine 6-phosphate + H2O => D-Fructose 6-phosphate + Ammonium  (cytosol)
   Genes: k141_133_34

16. D-fructose 6-phosphate phosphatase
   D-Fructose 6-phosphate + H2O => D-Fructose + Phosphate  (cytosol)
   Genes: k141_145_20 or k141_150_67 or k141_26_218

17. Hexokinase (D-fructose:ATP), EC 2.7.1.1, 2.7.1.4
   ATP + D-Fructose => ADP + D-Fructose 6-phosphate + H+  (cytosol)
   Genes: k141_138_19 or k141_151_31 or k141_35_9 or k141_38_22 or k141_68_30

18. Mannitol-1-phosphate 5-dehydrogenase, EC 1.1.1.17
   D-Mannitol 1-phosphate + NAD+ <=> D-Fructose 6-phosphate + H+ + NADH  (cytosol)

19. Mannose-6-phosphate isomerase, EC 5.3.1.8
   D-Mannose 6-phosphate <=> D-Fructose 6-phosphate  (cytosol)
   Genes: k141_150_94 or k141_40_28

20. Sorbitol-6-phosphate dehydrogenase, EC 1.1.1.140
   NAD+ + D-Sorbitol 6-phosphate <=> D-Fructose 6-phosphate + H+ + NADH  (cytosol)

21. N-acetylmannosamine 6-phosphate epimerase, EC 5.1.3.9
   N-Acetyl-D-mannosamine 6-phosphate <=> N-Acetyl-D-glucosamine 6-phosphate  (cytosol)

22. N-Acetylneuraminate lyase, EC 4.1.3.3
   N-Acetylneuraminate => N-Acetyl-D-mannosamine + Pyruvate  (cytosol)
   Genes: k141_118_11 or k141_151_128

23. N-acetyl-D-mannosamine kinase, EC 2.7.1.60
   N-Acetyl-D-mannosamine + ATP => N-Acetyl-D-mannosamine 6-phosphate + ADP + H+  (cytosol)
   Genes: k141_150_94 or k141_151_31 or k141_9_16

24. Alcohol dehydrogenase (methanol), EC 1.1.1.244
   Methanol + NAD+ <=> Formaldehyde + H+ + NADH  (cytosol)
   Genes: k141_38_24 or k141_38_25 or k141_57_27

25. Alcohol dehydrogenase (butanol), EC 1.1.1.-
   Butanol + NAD+ <=> Butanal + H+ + NADH  (cytosol)
   Genes: k141_33_53 or k141_57_27

26. Aldehyde dehydrogenase (butanal, NAD)
   Butanal + H2O + NAD+ => Butyrate (n-C4:0) + 2 H+ + NADH  (cytosol)
   Genes: k141_112_28 or k141_19_5

27. Acetyl-CoA:butyrate-CoA transferase, EC 2.8.3.8
   Acetyl-CoA + Butyrate (n-C4:0) => Acetate + Butanoyl-CoA  (cytosol)

28. Aldehyde dehydrogenase (phenylacetaldehyde, NAD), EC 1.2.1.39, 1.2.1.5
   H2O + NAD+ + Phenylacetaldehyde <=> 2 H+ + NADH + Phenylacetic acid  (cytosol)
   Genes: k141_19_5

29. Aldehyde dehydrogenase (propanal, NADP)
   H2O + NADP+ + Propanal => 2 H+ + NADPH + Propionate (n-C3:0)  (cytosol)
   Genes: k141_62_76

30. Propionate kinase, EC 2.7.2.15
   ADP + Propanoyl phosphate <=> ATP + Propionate (n-C3:0)  (cytosol)
   Genes: k141_141_1 or k141_88_31

31. Allantoate amidohydrolase, EC 3.5.3.9
   Allantoate + 2 H2O + 2 H+ => CO2 + 2 Ammonium + (-)-Ureidoglycolate  (cytosol)

32. Altronate hydrolase, EC 4.2.1.7
   D-Altronate => 2-Dehydro-3-deoxy-D-gluconate + H2O  (cytosol)
   Genes: k141_101_8

33. 2-dehydro-3-deoxygluconokinase, EC 2.7.1.178, 2.7.1.45
   2-Dehydro-3-deoxy-D-gluconate + ATP => 2-Dehydro-3-deoxy-D-gluconate 6-phosphate + ADP + H+  (cytosol)
   Genes: k141_110_2 or k141_12_4 or k141_26_119

34. L-arabinose isomerase, EC 5.3.1.4, 5.3.1.5
   L-Arabinose <=> L-Ribulose  (cytosol)

35. L-ribulokinase (L-ribulose), EC 2.7.1.16
   ATP + L-Ribulose => ADP + H+ + L-Ribulose 5-phosphate  (cytosol)
   Genes: k141_49_14 or k141_99_37

36. L-ribulose-phosphate 4-epimerase, EC 5.1.3.4
   L-Ribulose 5-phosphate <=> D-Xylulose 5-phosphate  (cytosol)
   Genes: k141_26_10 or k141_99_36

37. L-ascorbate 6-phosphate lactonase, EC 3.1.1.-
   L-ascorbate-6-phosphate + H2O => 3-keto-L-gulonate-6-phosphate + H+  (cytosol)

38. 3-keto-L-gulonate 6-phosphate decarboxylase, EC 4.1.1.85
   3-keto-L-gulonate-6-phosphate + H+ => CO2 + L-Xylulose 5-phosphate  (cytosol)

39. L-xylulose 5-phosphate 3-epimerase, EC 5.-.-.-, 5.1.3.22
   L-Xylulose 5-phosphate => L-Ribulose 5-phosphate  (cytosol)

40. 6-phospho-beta-glucosidase
   6-Phospho-beta-D-glucosyl-(1,4)-D-glucose + H2O => D-Glucose 6-phosphate + D-Glucose  (cytosol)
   Genes: k141_11_2 or k141_38_10

41. 3,5-cyclic-nucleotide phosphodiesterase
   Cyclic diguanosine monophosphate + H2O => 5-Phosphoguanylyl(3->5)guanosine + H+  (cytosol)
   Genes: k141_23_3 or k141_26_37 or k141_38_1 or k141_59_29 or k141_67_23

42. Diacetylchitobiose-6-phosphate hydrolase
   Diacetylchitobiose-6-phosphate + H2O => N-Acetyl-D-glucosamine 6-phosphate + N-Acetyl-D-glucosamine  (cytosol)
   Genes: k141_11_2

43. 2,5-diketo-D-gluconate reductase
   2,5-diketo-D-gluconate + H+ + NADPH => 2-Dehydro-L-gulonate + NADP+  (cytosol)
   Genes: k141_49_10

44. 2-Dehydro-L-gulonate reductase to gluconate (NADH)
   2-Dehydro-L-gulonate + H+ + NADH => D-Gluconate + NAD+  (cytosol)
   Genes: k141_90_4

45. 2-Dehydro-L-gulonate reductase to gluconate (NADPH)
   2-Dehydro-L-gulonate + H+ + NADPH => D-Gluconate + NADP+  (cytosol)
   Genes: k141_90_4

46. 2-dehydro-L-gulonate reductase (NADH)
   2-Dehydro-L-gulonate + H+ + NADH => L-Idonate + NAD+  (cytosol)
   Genes: k141_115_2 or k141_90_4

47. 2-dehydro-L-gulonate reductase (NADPH)
   2-Dehydro-L-gulonate + H+ + NADPH => L-Idonate + NADP+  (cytosol)
   Genes: k141_115_2 or k141_90_4

48. 2,5-diketo-D-gluconate reductase (NADH)
   2,5-diketo-D-gluconate + H+ + NADH => 5-Dehydro-D-gluconate + NAD+  (cytosol)
   Genes: k141_115_2 or k141_90_4

49. 2,5-diketo-D-gluconate reductase (NADPH), EC 1.1.1.215
   2,5-diketo-D-gluconate + H+ + NADPH => 5-Dehydro-D-gluconate + NADP+  (cytosol)
   Genes: k141_115_2 or k141_90_4

50. Deoxyribokinase, EC 2.7.1.15
   ATP + Deoxyribose => 2-Deoxy-D-ribose 5-phosphate + ADP + H+  (cytosol)
   Genes: k141_35_9 or k141_38_22

51. Deoxyribose-phosphate aldolase, EC 4.1.2.4
   2-Deoxy-D-ribose 5-phosphate => Acetaldehyde + Glyceraldehyde 3-phosphate  (cytosol)
   Genes: k141_151_190 or k141_59_22

52. Aldehyde dehydrogenase (acetaldehyde, NAD), EC 1.2.1.3, 1.2.1.5
   Acetaldehyde + H2O + NAD+ => Acetate + 2 H+ + NADH  (cytosol)
   Genes: k141_112_28 or k141_19_5

53. Aldehyde dehydrogenase (acetaldehyde, NADP), EC 1.2.1.-, 1.2.1.4, 1.2.1.5
   Acetaldehyde + H2O + NADP+ => Acetate + 2 H+ + NADPH  (cytosol)
   Genes: k141_112_28 or k141_19_5 or k141_62_76

54. Glyceraldehyde-3-phosphate phosphatase
   Glyceraldehyde 3-phosphate + H2O => D-Glyceraldehyde + Phosphate  (cytosol)
   Genes: k141_26_28

55. Alcohol dehydrogenase (glycerol), EC 1.1.1.21, 1.1.1.72
   D-Glyceraldehyde + H+ + NADH <=> Glycerol + NAD+  (cytosol)
   Genes: k141_33_53 or k141_38_25 or k141_57_27 or (k141_143_44 and k141_62_18)

56. Glycerol kinase, EC 2.7.1.30
   ATP + Glycerol => ADP + Glycerol 3-phosphate + H+  (cytosol)
   Genes: k141_143_8

57. Glycerol-3-phosphate dehydrogenase (NADP), EC 1.1.1.94
   Glycerol 3-phosphate + NADP+ <=> Dihydroxyacetone phosphate + H+ + NADPH  (cytosol)
   Genes: k141_151_96

58. Alkaline phosphatase, EC 3.1.3.1, 3.1.3.2
   Dihydroxyacetone phosphate + H2O => Dihydroxyacetone + Phosphate  (cytosol)
   Genes: k141_145_20 or k141_64_11

59. Dihydroxyacetone phosphotransferase, EC 2.7.1.121
   Dihydroxyacetone + Phosphoenolpyruvate => Dihydroxyacetone phosphate + Pyruvate  (cytosol)
   Genes: k141_76_16

60. L-fuculose 1-phosphate aldolase, EC 4.1.2.17
   L-Fuculose 1-phosphate <=> Dihydroxyacetone phosphate + L-Lactaldehyde  (cytosol)
   Genes: k141_151_7 or k141_99_36

61. Rhamnulose-1-phosphate aldolase, EC 4.1.2.19
   L-Rhamnulose 1-phosphate <=> Dihydroxyacetone phosphate + L-Lactaldehyde  (cytosol)
   Genes: k141_151_5 or k141_151_7

62. Tagatose-bisphosphate aldolase, EC 4.1.2.40
   D-Tagatose 1,6-biphosphate <=> Dihydroxyacetone phosphate + Glyceraldehyde 3-phosphate  (cytosol)
   Genes: k141_53_34 or k141_86_22

63. Lactaldehyde dehydrogenase, EC 1.2.1.22
   H2O + L-Lactaldehyde + NAD+ => 2 H+ + L-Lactate + NADH  (cytosol)
   Genes: k141_112_28 or k141_19_5

64. Lacaldehyde reductase (S-propane-1,2-diol forming), EC 1.1.1.77
   H+ + L-Lactaldehyde + NADH <=> (S)-Propane-1,2-diol + NAD+  (cytosol)
   Genes: k141_19_5 or k141_38_24 or k141_38_25 or k141_57_27

65. Phosphopentomutase 2 (deoxyribose), EC 5.4.2.7
   2-Deoxy-D-ribose 1-phosphate <=> 2-Deoxy-D-ribose 5-phosphate  (cytosol)
   Genes: k141_151_221

66. D-xylonate dehydratase
   D-Xylonate <=> 2-dehydro-3-deoxy-D-arabinonate + H2O  (cytosol)
   Genes: k141_76_10

67. D-fructose 1-phosphate phosphatase
   D-Fructose 1-phosphate + H2O => D-Fructose + Phosphate  (cytosol)
   Genes: k141_145_20 or k141_150_67 or k141_26_218

68. Beta-fructofuranosidase, EC 3.2.1.26
   H2O + Sucrose 6-phosphate => D-Fructose + D-Glucose 6-phosphate  (cytosol)

69. Fructose-1-phosphate kinase, EC 2.7.1.56
   ATP + D-Fructose 1-phosphate => ADP + D-Fructose 1,6-bisphosphate + H+  (cytosol)
   Genes: k141_76_17

70. Galactarate dehydratase, EC 4.2.1.42
   D-Galactarate => 5-Dehydro-4-deoxy-D-glucarate + H2O  (cytosol)
   Genes: k141_101_8 or k141_112_20

71. 5-dehydro-4-deoxyglucarate aldolase, EC 4.1.2.20
   5-Dehydro-4-deoxy-D-glucarate => 2-Hydroxy-3-oxopropanoate + Pyruvate  (cytosol)

72. Hydroxypyruvate isomerase, EC 5.3.1.22
   Hydroxypyruvate <=> 2-Hydroxy-3-oxopropanoate  (cytosol)

73. Tartronate semialdehyde reductase, EC 1.1.1.60
   2-Hydroxy-3-oxopropanoate + H+ + NADH <=> (R)-Glycerate + NAD+  (cytosol)
   Genes: k141_90_12 or k141_90_15

74. Aldose-1-epimerase, EC 5.1.3.3
   Beta D-Galactose => D-Galactose  (periplasm)
   Genes: k141_24_51

75. A-galactosidase (melibiose), EC 3.2.1.22
   H2O + Melibiose => D-Galactose + D-Glucose  (cytosol)
   Genes: k141_140_38 or k141_24_39 or k141_74_13

76. Galactitol-1-phosphate dehydrogenase, EC 1.1.1.251
   Galactitol 1-phosphate + NAD+ <=> H+ + NADH + D-Tagatose 6-phosphate  (cytosol)
   Genes: k141_140_22 or k141_38_25

77. Phosphofructokinase, EC 2.7.1.11, 2.7.1.144, 2.7.1.56
   ATP + D-Tagatose 6-phosphate => ADP + H+ + D-Tagatose 1,6-biphosphate  (cytosol)
   Genes: k141_146_7 or k141_151_36 or k141_29_12 or k141_76_17

78. Phosphogluconate phosphatase
   6-Phospho-D-gluconate + H2O => D-Gluconate + Phosphate  (cytosol)
   Genes: k141_145_20

79. Glucuronate isomerase (D-glucuronate), EC 5.3.1.12
   D-Glucuronate <=> D-Fructuronate  (cytosol)
   Genes: k141_129_29

80. Mannonate oxidoreductase, EC 1.1.1.57
   D-Mannonate + NAD+ <=> D-Fructuronate + H+ + NADH  (cytosol)
   Genes: k141_101_7

81. Glucuronate isomerase (D-galacturonate), EC 5.3.1.12
   D-Galacturonate <=> D-Tagaturonate  (cytosol)
   Genes: k141_129_29

82. Tagaturonate reductase, EC 1.1.1.58
   D-Altronate + NAD+ <=> H+ + NADH + D-Tagaturonate  (cytosol)
   Genes: k141_101_7

83. Hydroxypyruvate reductase (NADH), EC 1.1.1.26, 1.1.1.29, 1.1.1.81
   H+ + Hydroxypyruvate + NADH => (R)-Glycerate + NAD+  (cytosol)
   Genes: k141_115_2 or k141_86_16 or k141_90_14 or k141_90_4

84. Hydroxypyruvate reductase (NADPH), EC 1.1.1.79, 1.1.1.81
   H+ + Hydroxypyruvate + NADPH => (R)-Glycerate + NADP+  (cytosol)
   Genes: k141_115_2 or k141_86_16 or k141_90_14 or k141_90_4

85. Acetyl-CoA:hexanoate-CoA transferase, EC 2.8.3.8
   Acetyl-CoA + Hexanoate (n-C6:0) => Acetate + Hexanoyl-CoA (n-C6:0CoA)  (cytosol)

86. Ketoinositol reductase
   2-Inosose + H+ + NADPH => Myo-Inositol + NADP+  (cytosol)
   Genes: k141_24_81 or k141_26_130

87. B-galactosidase, EC 3.2.1.108, 3.2.1.23
   H2O + Lactose => D-Galactose + D-Glucose  (cytosol)
   Genes: k141_48_30 or k141_50_12

88. B-galactosidase, EC 3.2.1.108, 3.2.1.23
   H2O + Lactose => D-Galactose + D-Glucose  (periplasm)
   Genes: k141_150_64

89. Lyxose isomerase, EC 5.3.1.-
   L-Lyxose => L-Xylulose  (cytosol)
   Genes: k141_151_6

90. L-xylulokinase, EC 2.7.1.53
   ATP + L-Xylulose => ADP + H+ + L-Xylulose 5-phosphate  (cytosol)
   Genes: k141_49_14

91. Malate decarboxylating oxidoreductase (decarboxylating), EC 1.1.1.83
   D-Malate + NAD+ => CO2 + NADH + Pyruvate  (cytosol)
   Genes: k141_129_13

92. 2-O-alpha-mannosyl-6-phosphate-D-glycerate hydrolase, EC 3.2.1.170
   H2O + 2(alpha-D-Mannosyl-6-phosphate)-D-glycerate => (R)-Glycerate + D-Mannose 6-phosphate  (cytosol)
   Genes: k141_29_24 or k141_68_43

93. Mannose 6-phosphate phosphatase
   H2O + D-Mannose 6-phosphate => D-Mannose + Phosphate  (cytosol)
   Genes: k141_150_67 or k141_26_28

94. Hexokinase (D-mannose:ATP), EC 2.7.1.1, 2.7.1.7
   ATP + D-Mannose => ADP + H+ + D-Mannose 6-phosphate  (cytosol)
   Genes: k141_151_31

95. Phosphomannomutase, EC 5.4.2.8
   D-Mannose 1-phosphate <=> D-Mannose 6-phosphate  (cytosol)
   Genes: k141_153_14 or k141_48_26 or k141_62_59

96. Methylmalonyl-CoA decarboxylase, EC 4.1.1.41, 4.1.1.9
   H+ + (S)-Methylmalonyl-CoA => CO2 + Propanoyl-CoA  (cytosol)

97. 2-methylcitrate synthase, EC 2.3.3.5
   H2O + Oxaloacetate + Propanoyl-CoA => 2-Methylcitrate + CoA + H+  (cytosol)
   Genes: k141_24_26 or k141_59_23

98. 2-methylcitrate dehydratase, EC 4.2.1.79
   2-Methylcitrate => Cis-2-Methylaconitate + H2O  (cytosol)

99. 2-methylisocitrate dehydratase, EC 4.2.1.99
   Cis-2-Methylaconitate + H2O <=> Methylisocitrate  (cytosol)
   Genes: k141_57_36

100. Phosphate acetyltransferase, EC 2.3.1.222, 2.3.1.8
   Phosphate + Propanoyl-CoA => CoA + Propanoyl phosphate  (cytosol)
   Genes: k141_151_159 or k141_9_55

101. D-mannonate hydrolyase, EC 4.2.1.8
   D-Mannonate => 2-Dehydro-3-deoxy-D-gluconate + H2O  (cytosol)
   Genes: k141_67_19

102. 2-Oxobutanoate formate lyase, EC 2.3.1.54
   2-Oxobutanoate + CoA => Formate + Propanoyl-CoA  (cytosol)
   Genes: k141_136_36 or k141_136_37 or k141_136_39 or k141_18_55 or k141_18_56 or (k141_136_36 and k141_18_55) or (k141_136_36 and k141_136_37 and k141_18_55)

103. Phosphoglycolate phosphatase, EC 3.1.3.18
   2-Phosphoglycolate + H2O => Glycolate + Phosphate  (cytosol)
   Genes: k141_140_6 or k141_145_20 or k141_151_94 or k141_26_218 or k141_26_28

104. Propane-1,2-diol:NADP+ 1-oxidoreductase, EC 1.1.1
   H+ + D-Lactaldehyde + NADPH => (R)-Propane-1,2-diol + NADP+  (cytosol)
   Genes: k141_49_10 or k141_62_77

105. Phosphopentomutase, EC 5.4.2.2, 5.4.2.7
   Alpha-D-Ribose 1-phosphate <=> Alpha-D-Ribose 5-phosphate  (cytosol)
   Genes: k141_151_221 or k141_153_14 or k141_48_26 or k141_62_59

106. Ribose 5-phosphate phosphatase
   H2O + Alpha-D-Ribose 5-phosphate => Phosphate + D-Ribose  (cytosol)
   Genes: k141_145_20 or k141_150_67 or k141_26_218

107. Ribokinase, EC 2.7.1.15
   ATP + D-Ribose => ADP + H+ + Alpha-D-Ribose 5-phosphate  (cytosol)
   Genes: k141_35_9 or k141_38_22

108. L-rhamnose isomerase, EC 5.3.1.14
   L-Rhamnose <=> L-Rhamnulose  (cytosol)
   Genes: k141_151_6

109. Rhamnulokinase, EC 2.7.1.5
   ATP + L-Rhamnulose => ADP + H+ + L-Rhamnulose 1-phosphate  (cytosol)
   Genes: k141_151_5

110. Ribulose-5-Phosphate Phosphatase
   H2O + D-Ribulose 5-phosphate => Phosphate + D-Ribulose  (cytosol)
   Genes: k141_26_218

111. Sucrose hydrolyzing enzyme, EC 2.4.1.10, 2.4.1.4, 2.4.1.9, 3.2.1.10, 3.2.1.20, 3.2.1.26, 3.2.1.48
   H2O + Sucrose => D-Fructose + D-Glucose  (cytosol)
   Genes: k141_11_2 or k141_51_2

112. L(+)-tartrate dehydratase, EC 4.2.1.32
   L-tartrate => H2O + Oxaloacetate  (cytosol)
   Genes: k141_9_56

113. Trehalose-6-phosphate hydrolase, EC 3.2.1.122, 3.2.1.93
   H2O + Alpha,alpha'-Trehalose 6-phosphate => D-Glucose 6-phosphate + D-Glucose  (cytosol)
   Genes: k141_51_2

114. Trehalose-phosphatase, EC 3.1.3.12
   H2O + Alpha,alpha'-Trehalose 6-phosphate => Phosphate + Trehalose  (cytosol)
   Genes: k141_141_1

115. Maltose trehalose isomerase, EC 5.4.99.16
   Trehalose <=> Maltose  (cytosol)
   Genes: k141_24_39 or k141_51_2

116. Amylomaltase (maltotriose), EC 2.4.1.25
   Maltose + Maltotriose => D-Glucose + Maltotetraose  (cytosol)
   Genes: k141_24_94

117. Amylomaltase (maltotetraose), EC 2.4.1.25
   Maltose + Maltotetraose => D-Glucose + Maltopentaose  (cytosol)
   Genes: k141_24_94

118. Amylomaltase (maltopentaose), EC 2.4.1.25
   Maltose + Maltopentaose => D-Glucose + Maltohexaose  (cytosol)
   Genes: k141_24_94

119. Amylomaltase (maltohexaose), EC 2.4.1.25
   Maltose + Maltohexaose => D-Glucose + Maltoheptaose  (cytosol)
   Genes: k141_24_94

120. Maltodextrin glucosidase (maltoheptaose), EC 3.2.1.20
   H2O + Maltoheptaose => D-Glucose + Maltohexaose  (cytosol)
   Genes: k141_24_39 or k141_51_2

121. Maltodextrin glucosidase (maltohexaose), EC 3.2.1.20
   H2O + Maltohexaose => D-Glucose + Maltopentaose  (cytosol)
   Genes: k141_24_39 or k141_51_2

122. Maltodextrin glucosidase (maltopentaose), EC 3.2.1.20, 3.2.1.74
   H2O + Maltopentaose => D-Glucose + Maltotetraose  (cytosol)
   Genes: k141_24_39 or k141_51_2

123. Maltodextrin glucosidase (maltotetraose)
   H2O + Maltotetraose => D-Glucose + Maltotriose  (cytosol)
   Genes: k141_150_70 or k141_24_39 or k141_51_2

124. Maltodextrin glucosidase (maltotriose), EC 3.2.1.20
   H2O + Maltotriose => D-Glucose + Maltose  (cytosol)
   Genes: k141_150_70 or k141_24_39 or k141_51_2

125. Maltodextrin phosphorylase (maltopentaose), EC 2.4.1.1
   Maltopentaose + Phosphate <=> D-Glucose 1-phosphate + Maltotetraose  (cytosol)
   Genes: k141_24_38

126. Maltodextrin phosphorylase (maltohexaose), EC 2.4.1.1
   Maltohexaose + Phosphate <=> D-Glucose 1-phosphate + Maltopentaose  (cytosol)
   Genes: k141_24_38

127. Maltodextrin phosphorylase (maltoheptaose), EC 2.4.1.1
   Maltoheptaose + Phosphate <=> D-Glucose 1-phosphate + Maltohexaose  (cytosol)
   Genes: k141_24_38

128. Maltooligosyltrehalose synthase (maltohexaose)
   Maltohexaose => Maltotetraosyltrehalose  (cytosol)
   Genes: k141_24_39

129. Maltooligosyltrehalose trehalohydrolase (maltotetraosyltrehalose)
   H2O + Maltotetraosyltrehalose => Maltotetraose + Trehalose  (cytosol)
   Genes: k141_88_23

130. Maltooligosyltrehalose synthase (maltotetraose)
   Maltotetraose => Maltosyltrehalose  (cytosol)
   Genes: k141_24_39

131. Maltooligosyltrehalose trehalohydrolase (maltosyltrehalose)
   H2O + Maltosyltrehalose => Maltose + Trehalose  (cytosol)
   Genes: k141_88_23

132. Maltooligosyltrehalose synthase (maltopentaose)
   Maltopentaose => Maltotriosyltrehalose  (cytosol)
   Genes: k141_24_39

133. Maltooligosyltrehalose trehalohydrolase (maltotriosyltrehalose)
   H2O + Maltotriosyltrehalose => Maltotriose + Trehalose  (cytosol)
   Genes: k141_88_23

134. Maltooligosyltrehalose synthase (maltoheptaose)
   Maltoheptaose => Maltopentaosyltrehalose  (cytosol)
   Genes: k141_24_39

135. Maltooligosyltrehalose trehalohydrolase (maltopentaosyltrehalose)
   H2O + Maltopentaosyltrehalose => Maltopentaose + Trehalose  (cytosol)
   Genes: k141_88_23

136. UDPglucose 4-epimerase, EC 5.1.3.2
   UDPglucose <=> UDPgalactose  (cytosol)
   Genes: k141_133_3 or k141_16_28 or k141_40_24 or k141_6_34 or k141_9_9

137. Xylulokinase, EC 2.7.1.17
   ATP + D-Xylulose => ADP + H+ + D-Xylulose 5-phosphate  (cytosol)
   Genes: k141_49_14 or k141_86_21 or k141_99_37

Subsystem: Alternate Carbon Metabolism